Cardiolipin Biosynthesis CL(8:0/18:2(9Z,11Z)/19:0/20:0) (SMP0701791)

Organism: Rattus norvegicus
Category: Metabolite Pathway / Metabolic
Propagated by homology from SMP0241837

Description
Cardiolipin (CL) is an important component of the inner mitochondrial membrane where it constitutes about 20% of the total lipid composition. It is essential for the optimal function of numerous enzymes that are involved in mitochondrial energy metabolism (Wikipedia). Cardiolipin biosynthesis occurs mainly in the mitochondria, but there also exists an alternative synthesis route for CDP-diacylglycerol that takes place in the endoplasmic reticulum. This second route may supplement this pathway. All membrane-localized enzymes are coloured dark green in the image. First, dihydroxyacetone phosphate (or glycerone phosphate) from glycolysis is used by the cytosolic enzyme glycerol-3-phosphate dehydrogenase [NAD(+)] to synthesize sn-glycerol 3-phosphate. Second, the mitochondrial outer membrane enzyme glycerol-3-phosphate acyltransferase esterifies an acyl-group to the sn-1 position of sn-glycerol 3-phosphate to form 1-acyl-sn-glycerol 3-phosphate (lysophosphatidic acid or LPA). Third, the enzyme 1-acyl-sn-glycerol-3-phosphate acyltransferase converts LPA into phosphatidic acid (PA or 1,2-diacyl-sn-glycerol 3-phosphate) by esterifying an acyl-group to the sn-2 position of the glycerol backbone. PA is then transferred to the inner mitochondrial membrane to continue cardiolipin synthesis. Fourth, magnesium-dependent phosphatidate cytidylyltransferase catalyzes the conversion of PA into CDP-diacylglycerol. Fifth, CDP-diacylglycerol--glycerol-3-phosphate 3-phosphatidyltransferase synthesizes phosphatidylglycerophosphate (PGP). Sixth, phosphatidylglycerophosphatase and protein-tyrosine phosphatase dephosphorylates PGP to form phosphatidylglycerol (PG). Last, cardiolipin synthase catalyzes the synthesis of cardiolipin by transferring a phosphatidyl group from a second CDP-diacylglycerol to PG. It requires a divalent metal cation cofactor.

References
PMID 15057822, PMID 22673903, PMID 15489334, PMID 15632090